EMBL GEMs Corynebacterium coyleae DSM 44184: Purine and Pyrimidine Biosynthesis
Organism: Corynebacterium coyleae DSM 44184
20 reactions and 19 genes.
The model file names no subsystems; reactions are grouped by the subsystem or pathway that their identifiers have in BiGG, VMH, KEGG or MetaCyc, so a group may be only a fragment of its pathway.

1. Adenylosuccinate synthase (ADSS), EC 6.3.4.4
   L-Aspartate + GTP + IMP → N6-(1,2-Dicarboxyethyl)-AMP + GDP + 2 H+ + Phosphate  (cytosol)
   Genes: I6L55_RS03230 [WP_070451081_1]

2. Adenylsuccinate lyase (ADSL1r), EC 4.3.2.2
   N6-(1,2-Dicarboxyethyl)-AMP ⇌ AMP + Fumarate  (cytosol)
   Genes: WP_092100622.1

3. Adenylosuccinate lyase (ADSL2r), EC 4.3.2.2
   (S)-2-[5-Amino-1-(5-phospho-D-ribosyl)imidazole-4-carboxamido]succinate ⇌ 5-Amino-1-(5-Phospho-D-ribosyl)imidazole-4-carboxamide + Fumarate  (cytosol)
   Genes: WP_092100622.1

4. Phosphoribosylaminoimidazolecarboxamide formyltransferase (AICART), EC 2.1.2.3
   10-Formyltetrahydrofolate + 5-Amino-1-(5-Phospho-D-ribosyl)imidazole-4-carboxamide ⇌ 5-Formamido-1-(5-phospho-D-ribosyl)imidazole-4-carboxamide + 5,6,7,8-Tetrahydrofolate  (cytosol)
   Genes: purH [WP_070421434_1]

5. IMP cyclohydrolase (IMPC), EC 3.5.4.10
   H2O + IMP ⇌ 5-Formamido-1-(5-phospho-D-ribosyl)imidazole-4-carboxamide  (cytosol)
   Genes: purH [WP_070421434_1]

6. Phosphoribosylglycinamide formyltransferase (GARFT), EC 2.1.2.2
   10-Formyltetrahydrofolate + N1-(5-Phospho-D-ribosyl)glycinamide ⇌ N2-Formyl-N1-(5-phospho-D-ribosyl)glycinamide + H+ + 5,6,7,8-Tetrahydrofolate  (cytosol)
   Genes: I6L55_RS03175 [WP_070614370_1] or WP_092101894.1

7. Phosphoribosylformylglycinamidine synthase (PRFGS), EC 6.3.5.3
   ATP + N2-Formyl-N1-(5-phospho-D-ribosyl)glycinamide + L-Glutamine + H2O → ADP + 2-(Formamido)-N1-(5-phospho-D-ribosyl)acetamidine + L-Glutamate + H+ + Phosphate  (cytosol)
   Genes: purQ [WP_070450214_1] and purL [WP_092100610_1]

8. Phosphoribosylaminoimidazole synthase (PRAIS), EC 6.3.3.1
   ATP + 2-(Formamido)-N1-(5-phospho-D-ribosyl)acetamidine → ADP + 5-amino-1-(5-phospho-D-ribosyl)imidazole + 2 H+ + Phosphate  (cytosol)
   Genes: purM [WP_070771839_1]

9. Aspartate carbamoyltransferase (ASPCT), EC 2.1.3.2
   L-Aspartate + Carbamoyl phosphate → N-Carbamoyl-L-aspartate + H+ + Phosphate  (cytosol)
   Genes: I6L55_RS11620 [WP_070423099_1]

10. Dihydroorotase (DHORTS), EC 3.5.2.3
   (S)-Dihydroorotate + H2O ⇌ N-Carbamoyl-L-aspartate + H+  (cytosol)
   Genes: I6L55_RS11615 [WP_070451380_1]

11. Dihydoorotic acid dehydrogenase (quinone8) (DHORD2)
   (S)-Dihydroorotate + Ubiquinone-8 → Orotate + Ubiquinol-8  (cytosol)
   Genes: I6L55_RS11230 [WP_070423162_1]

12. Orotate phosphoribosyltransferase (ORPT), EC 2.4.2.10
   Orotidine 5'-phosphate + Diphosphate ⇌ Orotate + 5-Phospho-alpha-D-ribose 1-diphosphate  (cytosol)
   Genes: pyrE [WP_070423263_1]

13. Glutamine phosphoribosyldiphosphate amidotransferase (GLUPRT), EC 2.4.2.14
   L-Glutamine + H2O + 5-Phospho-alpha-D-ribose 1-diphosphate → L-Glutamate + Diphosphate + 5-Phospho-beta-D-ribosylamine  (cytosol)
   Genes: purF [WP_070422524_1] or I6L55_RS00635 [WP_092100245_1]

14. Phosphoribosylglycinamide synthase (PRAGSr), EC 6.3.4.13
   ATP + Glycine + 5-Phospho-beta-D-ribosylamine ⇌ ADP + N1-(5-Phospho-D-ribosyl)glycinamide + H+ + Phosphate  (cytosol)
   Genes: purD [WP_092100623_1]

15. GAR transformylase-T (GART), EC 2.1.2.-
   ATP + Formate + N1-(5-Phospho-D-ribosyl)glycinamide → ADP + N2-Formyl-N1-(5-phospho-D-ribosyl)glycinamide + H+ + Phosphate  (cytosol)
   Genes: I6L55_RS03175 [WP_070614370_1]

16. Dihydroorotic acid (menaquinone-8) (DHORD5)
   (S)-Dihydroorotate + Menaquinone 8 → Menaquinol 8 + Orotate  (cytosol)
   Genes: I6L55_RS11230 [WP_070423162_1]

17. GMP synthase (GMPS), EC 6.3.5.2
   ATP + Ammonium + Xanthosine 5'-phosphate → AMP + GMP + 2 H+ + Diphosphate  (cytosol)
   Genes: I6L55_RS07345 [WP_070422820_1]

18. GMP synthase (GMPS2), EC 6.3.5.2
   ATP + L-Glutamine + H2O + Xanthosine 5'-phosphate → AMP + L-Glutamate + GMP + 2 H+ + Diphosphate  (cytosol)
   Genes: I6L55_RS07345 [WP_070422820_1] or WP_092102955.1

19. Orotidine-5'-phosphate decarboxylase (OMPDC), EC 4.1.1.23
   H+ + Orotidine 5'-phosphate → CO2 + UMP  (cytosol)
   Genes: pyrF [WP_070570393_1]

20. Phosphoribosylaminoimidazolesuccinocarboxamide synthase (PRASCSi), EC 6.3.2.6
   5-amino-1-(5-phospho-D-ribosyl)imidazole-4-carboxylate + L-Aspartate + ATP → (S)-2-[5-Amino-1-(5-phospho-D-ribosyl)imidazole-4-carboxamido]succinate + ADP + H+ + Phosphate  (cytosol)
   Genes: I6L55_RS02695 [WP_092100620_1]